One subsystem of 997890.6 (emmamglass/PATHGENN), a genome-scale metabolic model of Bacteroides uniformis CL03T12C37: 17 reactions and 31 genes.
The model file names no subsystems; reactions are grouped by the subsystem or pathway that their identifiers have in BiGG, VMH, KEGG or MetaCyc, so a group may be only a fragment of its pathway.
Gene identifiers with a prefix, such as psl:Psta_4204, appear to be sequence matches in KEGG and can belong to other species.

1. D-Glucono-1,5-lactone lactonohydrolase, EC 3.1.1.17
   Gluconolactone + H2O ⇌ GLCN + H+  (cytosol)
   Genes: psl:Psta_4204 or eol:Emtol_3340 or pet:PEIBARAKI_4231 or rti:DC20_11865

2. Ribokinase, EC 2.7.1.15
   D-Ribose + ATP ⇌ ADP + H+ + ribose-5-phosphate  (cytosol)
   Genes: bcel:BcellWH2_00732 or mbj:KQ51_01759 or blf:BLIF_1546 or phei:NCTC12003_01174 or mcub:MCBB_0481

3. 5-phosphoribose isomerase, EC 5.3.1.6
   ribose-5-phosphate ⇌ D-Ribulose5-phosphate  (cytosol)
   Genes: bun:Bun01g_21730 or pcay:FRD00_24375 or bun:Bun01g_27140

4. Erythrose-4-Phosphate Epimerase, EC 5.1.3.1
   D-Ribulose5-phosphate ⇌ D-Xylulose5-phosphate  (cytosol)
   Genes: bun:Bun01g_00600

5. Transketolase, EC 2.2.1.1
   D-Xylulose5-phosphate + alpha-D-Ribose 5-phosphate ⇌ Glyceraldehyde3-phosphate + Sedoheptulose7-phosphate  (cytosol)
   Genes: bun:Bun01g_21740 or bug:BC1001_3437 or bpb:bpr_I2196 or bhf:C3V43_10800 or bhf:C3V43_10795

6. D-Fructose 6-phosphate:D-glyceraldehyde-3-phosphate glycolaldehyde transferase, EC 2.2.1.1
   D-Xylulose5-phosphate + D-Erythrose4-phosphate ⇌ 6-O-phosphonato-beta-D-fructofuranose + Glyceraldehyde3-phosphate  (cytosol)
   Genes: bun:Bun01g_21740 or bug:BC1001_3437 or bpb:bpr_I2196 or bhf:C3V43_10800 or bhf:C3V43_10795

7. 2-Deoxy-D-Ribose-5-Phosphate Acetaldehyde-Lyase (D-Glyceraldehyde-3-Phosphate-Forming), EC 4.1.2.4
   deoxyribose-5-phosphate ⇌ Acetaldehyde + Glyceraldehyde3-phosphate  (cytosol)
   Genes: bun:Bun01g_08750

8. Transaldolase, EC 2.2.1.2
   Glyceraldehyde3-phosphate + Sedoheptulose7-phosphate ⇌ D-fructose-6-phosphate + D-Erythrose4-phosphate  (cytosol)
   Genes: bun:Bun01g_19510

9. 2-Dehydro-3-Deoxy-D-Gluconate-6-Phosphate D-Glyceraldehyde-3-Phosphate-Lyase, EC 4.1.2.-, 4.1.2.14
   2-Keto-3-deoxy-6-phosphogluconate ⇌ Pyruvate + Glyceraldehyde3-phosphate  (cytosol)
   Genes: bun:Bun01g_29660

10. Phosphogluconate Dehydrogenase (Decarboxylating), EC 1.1.1.351, 1.1.1.44
   NADP + 6-Phospho-D-gluconate ⇌ NADPH + CO2 + D-Ribulose5-phosphate  (cytosol)
   Genes: bun:Bun01g_23390

11. 5-phosphoribose pyrophosphorylase, EC 2.7.6.1
   ATP + ribose-5-phosphate ⇌ AMP + H+ + PRPP  (cytosol)
   Genes: bhl:Bache_2439

12. Deoxyribokinase, EC 2.7.1.15
   deoxyribose-5-phosphate + ADP + H+ ⇌ Thyminose + ATP  (cytosol)
   Genes: bcel:BcellWH2_00732 or mbj:KQ51_01759 or blf:BLIF_1546 or phei:NCTC12003_01174 or mcub:MCBB_0481

13. ATP:2-dehydro-3-deoxy-D-gluconate 6-phosphotransferase, EC 2.7.1.45
   ATP + 2-keto-3-deoxygluconate ⇌ 2-Dehydro-3-deoxy-D-galactonate 6-phosphate + ADP + H+  (cytosol)
   Genes: bun:Bun01g_29680

14. Phosphoglucomutase, EC 5.4.2.2, 5.4.2.7
   Ribose 1-phosphate ⇌ alpha-D-Ribose 5-phosphate  (cytosol)
   Genes: salx:SALLE_v1c03860 or bun:Bun01g_30420

15. 6-phosphoglucose dehydrogenase, EC 1.1.1.49
   NADP + beta-D-Glucose 6-phosphate ⇌ NADPH + H+ + 6-phospho-D-glucono-1-5-lactone  (cytosol)
   Genes: bun:Bun01g_23400

16. 6-Phosphogluconolactonase, EC 3.1.1.31
   6-phospho-D-glucono-1-5-lactone + H2O ⇌ 6-Phospho-D-gluconate + H+  (cytosol)
   Genes: bun:Bun01g_18650 or bun:Bun01g_36050 or bun:Bun01g_23410

17. ATP:(R)-glycerate 2-phosphotransferase, EC 2.7.1.-, 2.7.1.165, 2.7.1.31
   ATP + Glycerate ⇌ ADP + H+ + 2-Phospho-D-glycerate  (cytosol)
   Genes: bun:Bun01g_23760

Genes: bun:Bun01g_18650, bun:Bun01g_36050, bun:Bun01g_23410, bun:Bun01g_21740, bug:BC1001_3437, bpb:bpr_I2196, bhf:C3V43_10800, bhf:C3V43_10795, psl:Psta_4204, eol:Emtol_3340, pet:PEIBARAKI_4231, rti:DC20_11865, bcel:BcellWH2_00732, mbj:KQ51_01759, blf:BLIF_1546, phei:NCTC12003_01174, mcub:MCBB_0481, bun:Bun01g_00600, bun:Bun01g_21730, pcay:FRD00_24375, bun:Bun01g_27140, bun:Bun01g_08750, bun:Bun01g_29680, bun:Bun01g_23390, bun:Bun01g_19510, salx:SALLE_v1c03860, bun:Bun01g_30420, bun:Bun01g_23400, bun:Bun01g_29660, bun:Bun01g_23760, bhl:Bache_2439

Subsystem: Pentose phosphate pathway